Biosynthesis of unsaturated fatty acids - Escherichia coli O25b:K100:H4-ST131 EC958 (UPEC)
KEGG pathway ecos01040
Organism: Escherichia coli O25b:K100:H4-ST131 EC958 (UPEC) (Prokaryotes > Bacteria > Enterobacteria > Escherichia)
The steps and any description are KEGG's general ones. This genome's genes are matched to them by orthology.
Class: Metabolism > Lipid metabolism

## Reactions
* Palmitoyl-CoA => Hexadecanoic acid. Palmitoyl-CoA + H2O <=> CoA + Hexadecanoic acid (R01274, EC 3.1.2.2, 3.1.2.20, 3.1.2.-). Catalysed by acyl-CoA thioesterase I: tesA (EC958_0636); acyl-CoA thioesterase II: tesB (EC958_0592); acyl-CoA thioesterase: yciA (EC958_1528).
